One subsystem of AGORA 1.03 Schlesneria paludicola DSM 18645, a genome-scale metabolic model of Schlesneria paludicola DSM 18645: 4 reactions and 3 genes.

- Adenine + 5-Phospho-alpha-D-ribose 1-diphosphate → AMP + Diphosphate in the cytosol. Adenine Phosphoribosyltransferase (EC 2.4.2.7, 2.4.2.8), encoded by g.24393.CDS.7826.
- Guanine + 5-Phospho-alpha-D-ribose 1-diphosphate → GMP + Diphosphate in the cytosol. Guanine Phosphoribosyltransferase (EC 2.4.2.22, 2.4.2.7, 2.4.2.8), encoded by g.24393.CDS.7010.
- Hypoxanthine + 5-Phospho-alpha-D-ribose 1-diphosphate → IMP + Diphosphate in the cytosol. Hypoxanthine Phosphoribosyltransferase (Hypoxanthine) (EC 2.4.2.8), encoded by g.24393.CDS.7010.
- 5-Phospho-alpha-D-ribose 1-diphosphate + uracil → Diphosphate + UMP in the cytosol. uracil phosphoribosyltransferase (EC 2.4.2.9), encoded by g.24393.CDS.1548 and unknown gene.

Genes: g.24393.CDS.7826, g.24393.CDS.7010, g.24393.CDS.1548

Subsystem: Nucleotide salvage pathway